Cardiolipin Biosynthesis CL(18:1(9Z)/18:2(9Z,11Z)/18:2(9Z,11Z)/20:4(5Z,8Z,11Z,14Z)) (PW216446)

Organism: Homo sapiens
Category: Metabolic

Description:
Cardiolipin (CL) is an important component of the inner mitochondrial membrane where it constitutes about 20% of the total lipid composition. It is essential for the optimal function of numerous enzymes that are involved in mitochondrial energy metabolism (Wikipedia). Cardiolipin biosynthesis occurs mainly in the mitochondria, but there also exists an alternative synthesis route for CDP-diacylglycerol that takes place in the endoplasmic reticulum. This second route may supplement this pathway. All membrane-localized enzymes are coloured dark green in the image. First, dihydroxyacetone phosphate (or glycerone phosphate) from glycolysis is used by the cytosolic enzyme glycerol-3-phosphate dehydrogenase [NAD(+)] to synthesize sn-glycerol 3-phosphate. Second, the mitochondrial outer membrane enzyme glycerol-3-phosphate acyltransferase esterifies an acyl-group to the sn-1 position of sn-glycerol 3-phosphate to form 1-acyl-sn-glycerol 3-phosphate (lysophosphatidic acid or LPA). Third, the enzyme 1-acyl-sn-glycerol-3-phosphate acyltransferase converts LPA into phosphatidic acid (PA or 1,2-diacyl-sn-glycerol 3-phosphate) by esterifying an acyl-group to the sn-2 position of the glycerol backbone. PA is then transferred to the inner mitochondrial membrane to continue cardiolipin synthesis. Fourth, magnesium-dependent phosphatidate cytidylyltransferase catalyzes the conversion of PA into CDP-diacylglycerol. Fifth, CDP-diacylglycerol--glycerol-3-phosphate 3-phosphatidyltransferase synthesizes phosphatidylglycerophosphate (PGP). Sixth, phosphatidylglycerophosphatase and protein-tyrosine phosphatase dephosphorylates PGP to form phosphatidylglycerol (PG). Last, cardiolipin synthase catalyzes the synthesis of cardiolipin by transferring a phosphatidyl group from a second CDP-diacylglycerol to PG. It requires a divalent metal cation cofactor.

Proteins:
Glycerol-3-phosphate dehydrogenase [NAD(+)], cytoplasmic (GPD1, P21695); 1-Acyl-sn-glycerol-3-phosphate acyltransferase epsilon (AGPAT5, Q9NUQ2); Phosphatidate cytidylyltransferase 2 (CDS2, O95674); CDP-diacylglycerol--glycerol-3-phosphate 3-phosphatidyltransferase, mitochondrial (PGS1, Q32NB8); Phosphatidylglycerophosphatase and protein-tyrosine phosphatase 1 (PTPMT1, Q8WUK0); Cardiolipin synthase (CRLS1, Q9UJA2); Glycerol-3-phosphate acyltransferase

Genes in the diagram:
GPAM

Metabolites:
(9Z,11Z)-Octadecadienoyl-CoA; Coenzyme A; Cytidine monophosphate; Cytidine triphosphate; Dihydroxyacetone phosphate; Glycerol 3-phosphate; Hydrogen Ion; LysoPA(18:1(9Z)/0:0); NAD; NADH; Oleoyl-CoA; PG(16:0/16:0); Phosphate; Pyrophosphate; Water

Reactions among these elements:
1. Dihydroxyacetone phosphate + NADH => Glycerol 3-phosphate + NAD; catalyst: Glycerol-3-phosphate dehydrogenase [NAD(+)], cytoplasmic (GPD1)
2. Oleoyl-CoA + Glycerol 3-phosphate => Coenzyme A + LysoPA(18:1(9Z)/0:0); catalyst: Glycerol-3-phosphate acyltransferase (GPAM), glycerol-3-phosphate acyltransferase

References:
PMID 16678169, PMID 21173190, PMID 22409430, PMID 18238778, PMID 16460752